bin_26_operams (gzampieri/coco_paper): Transport, Outer Membrane
Organism: an organism or community that the file does not name
8 reactions.
The model file names no subsystems; reactions are grouped by the subsystem or pathway that their identifiers have in BiGG, VMH, KEGG or MetaCyc, so a group may be only a fragment of its pathway.

reaction | equation | compartment | EC | gene rule | PMID
4HBALDtex: 4-hydroxybenzaldehyde transport via diffusion (extracellular to periplasm) | 4-Hydroxybenzaldehyde [extracellular space] <=> 4-Hydroxybenzaldehyde [periplasm] | several | - | - | -
BTOHtex: Butanol transport via diffusion (extracellular to periplasm) | Butanol [extracellular space] <=> Butanol [periplasm] | several | - | - | -
BZALtex: Benzaldehyde transport via diffusion (Extra-organism to periplasm) | Benzaldehyde [periplasm] <=> Benzaldehyde [extracellular space] | several | - | - | -
DDCAtexi: Fatty acid (dodecanoate) transport via facilitated irreversible diffusion (extracellular to periplasm) | Dodecanoate (n-C12:0) [extracellular space] => Dodecanoate (n-C12:0) [periplasm] | several | - | - | -
HDCEAtexi: Hexadecenoate transport via facilitated irreversible diffusion (extracellular to periplasm) | Hexadecenoate (n-C16:1) [extracellular space] => Hexadecenoate (n-C16:1) [periplasm] | several | - | - | -
OCDCEAtexi: Octadecenoate (n-C18:1) transport via facilitated irreversible diffusion (extracellular to periplasm) | Octadecenoate (n-C18:1) [extracellular space] => Octadecenoate (n-C18:1) [periplasm] | several | - | - | -
TTDCAtexi: Tetradecanoate transport via facilitated irreversible diffusion (extracellular to periplasm) | Tetradecanoate (n-C14:0) [extracellular space] => Tetradecanoate (n-C14:0) [periplasm] | several | - | - | -
TTDCEAtexi: Tetradecenoate transport via facilitated irreversible diffusion (extracellular to periplasm) | Tetradecenoate (n-C14:1) [extracellular space] => Tetradecenoate (n-C14:1) [periplasm] | several | - | - | -